Pathway: Biosynthesis of cofactors - Enterobacter dykesii (part 2 of 2)
KEGG pathway edy01240
Organism: Enterobacter dykesii (Prokaryotes > Bacteria > Enterobacteria > Enterobacter)
Projected from a reference pathway through KEGG orthologs, so not all of it need apply to this organism.

Ubiquinone biosynthesis, O2-independent, prokaryotes, chorismate (+ polyprenyl-PP) => ubiquinol (module M00989, complete in this genome)
8) 5-Methoxy-2-methyl-3-(all-trans-polyprenyl)benzene-1,4-diol => 3-Demethylubiquinol. 5-Methoxy-2-methyl-3-(all-trans-polyprenyl)benzene-1,4-diol + Prephenate + Acceptor <=> 3-Demethylubiquinol + Phenylpyruvate + CO2 + Reduced acceptor (R13441, EC 1.97.1.15). Catalysed by 2-(all-trans-polyprenyl)phenol 6-hydroxylase (prephenate) UbiU: F0320_18950; 2-(all-trans-polyprenyl)phenol 6-hydroxylase (prephenate) UbiV: F0320_18955.
9) 3-Demethylubiquinol => Ubiquinol. Reaction R12657 (ubiG), as in step 9 of module M00117.

Pyridoxal phosphate biosynthesis, erythrose-4P => pyridoxal-P (module M00124, complete in this genome)
1) D-Erythrose 4-phosphate <=> 4-Phospho-D-erythronate. D-Erythrose 4-phosphate + NAD+ + H2O <=> 4-Phospho-D-erythronate + NADH + H+ (R01825, EC 1.2.1.72). Catalysed by D-erythrose 4-phosphate dehydrogenase: epd (F0320_17820).
2) 4-Phospho-D-erythronate <=> 2-Oxo-3-hydroxy-4-phosphobutanoate. 4-Phospho-D-erythronate + NAD+ <=> 2-Oxo-3-hydroxy-4-phosphobutanoate + NADH + H+ (R04210, EC 1.1.1.290). Catalysed by erythronate-4-phosphate dehydrogenase: pdxB (F0320_15230).
3) 2-Oxo-3-hydroxy-4-phosphobutanoate <=> O-Phospho-4-hydroxy-L-threonine. O-Phospho-4-hydroxy-L-threonine + 2-Oxoglutarate <=> 2-Oxo-3-hydroxy-4-phosphobutanoate + L-Glutamate (R05085, EC 2.6.1.52). Catalysed by phosphoserine aminotransferase: serC (F0320_06980).
4) O-Phospho-4-hydroxy-L-threonine => 2-Amino-3-oxo-4-phosphonooxybutyrate. O-Phospho-4-hydroxy-L-threonine + NAD+ <=> 2-Amino-3-oxo-4-phosphonooxybutyrate + NADH + H+ (R05681, EC 1.1.1.262). Catalysed by 4-hydroxythreonine-4-phosphate dehydrogenase: pdxA (F0320_03120).
5) 2-Amino-3-oxo-4-phosphonooxybutyrate => 3-Amino-2-oxopropyl phosphate. 2-Amino-3-oxo-4-phosphonooxybutyrate <=> 3-Amino-2-oxopropyl phosphate + CO2 (R07406, EC 1.1.1.262). Catalysed by 4-hydroxythreonine-4-phosphate dehydrogenase: pdxA.
6) 3-Amino-2-oxopropyl phosphate => Pyridoxine phosphate. 3-Amino-2-oxopropyl phosphate + 1-Deoxy-D-xylulose 5-phosphate <=> Pyridoxine phosphate + Orthophosphate + 2 H2O (R05838, EC 2.6.99.2). Catalysed by pyridoxine 5-phosphate synthase: pdxJ (F0320_16195).
7) Pyridoxine phosphate => Pyridoxal phosphate. Pyridoxine phosphate + Oxygen <=> Hydrogen peroxide + Pyridoxal phosphate (R00278, EC 1.4.3.5). Catalysed by pyridoxamine 5'-phosphate oxidase: pdxH (F0320_09120).

De novo pyrimidine biosynthesis, glutamine (+ PRPP) => UMP (module M00051, complete in this genome)
1) L-Glutamine => Carbamoyl phosphate. 2 ATP + L-Glutamine + HCO3- + H2O <=> 2 ADP + Orthophosphate + L-Glutamate + Carbamoyl phosphate (R00575, EC 6.3.5.5). Catalysed by carbamoyl-phosphate synthase large subunit: carB (F0320_03080); carbamoyl-phosphate synthase small subunit: carA (F0320_03075).
2) Carbamoyl phosphate => N-Carbamoyl-L-aspartate. Carbamoyl phosphate + L-Aspartate <=> Orthophosphate + N-Carbamoyl-L-aspartate (R01397, EC 2.1.3.2). Catalysed by aspartate carbamoyltransferase catalytic subunit: pyrB (F0320_02335); aspartate carbamoyltransferase regulatory subunit: pyrI (F0320_02330).
3) N-Carbamoyl-L-aspartate => (S)-Dihydroorotate. (S)-Dihydroorotate + H2O <=> N-Carbamoyl-L-aspartate (R01993, EC 3.5.2.3). Catalysed by dihydroorotase: F0320_02265, pyrC (F0320_07765).
4) (S)-Dihydroorotate => Orotate. (S)-Dihydroorotate + Quinone <=> Orotate + Hydroquinone (R01868, EC 1.3.5.2). Catalysed by dihydroorotate dehydrogenase: pyrD (F0320_07130).
5) Orotate + 5-Phospho-alpha-D-ribose 1-diphosphate => Orotidine 5'-phosphate. Orotidine 5'-phosphate + Diphosphate <=> Orotate + 5-Phospho-alpha-D-ribose 1-diphosphate (R01870, EC 2.4.2.10). Catalysed by orotate phosphoribosyltransferase: pyrE (F0320_00420).
6) Orotidine 5'-phosphate => UMP. Orotidine 5'-phosphate <=> UMP + CO2 (R00965, EC 4.1.1.23). Catalysed by orotidine-5'-phosphate decarboxylase: pyrF (F0320_11905).

Pyrimidine ribonucleotide biosynthesis, UMP => UDP/UTP,CDP/CTP (module M00052, complete in this genome)
1) UMP <=> UDP. ATP + UMP <=> ADP + UDP (R00158, EC 2.7.4.22). Catalysed by uridylate kinase: pyrH (F0320_03660).
2) UDP <=> UTP. ATP + UDP <=> ADP + UTP (R00156, EC 2.7.4.6). Catalysed by nucleoside-diphosphate kinase: ndk (F0320_16000).
3) UTP => CTP. ATP + UTP + Ammonia <=> ADP + Orthophosphate + CTP (R00571, EC 6.3.4.2). Catalysed by CTP synthase: pyrG (F0320_17290). Alternatively: ATP + UTP + L-Glutamine + H2O <=> ADP + Orthophosphate + CTP + L-Glutamate (R00573, EC 6.3.4.2). Catalysed by CTP synthase: pyrG.
4) CTP <=> CDP. ATP + CDP <=> ADP + CTP (R00570, EC 2.7.4.6). Catalysed by nucleoside-diphosphate kinase: ndk.

NAD biosynthesis, aspartate => quinolinate => NAD (module M00115, complete in this genome)
1) L-Aspartate => Iminoaspartate. L-Aspartate + Oxygen <=> Iminoaspartate + Hydrogen peroxide (R00481, EC 1.4.3.16). Catalysed by L-aspartate oxidase: nadB (F0320_16250).
2) Iminoaspartate => Quinolinate. Quinolinate + 2 H2O + Orthophosphate <=> Iminoaspartate + Glycerone phosphate (R04292, EC 2.5.1.72). Catalysed by quinolinate synthase: nadA (F0320_06000).
3) Quinolinate => Nicotinate D-ribonucleotide. Nicotinate D-ribonucleotide + Diphosphate + CO2 <=> Quinolinate + 5-Phospho-alpha-D-ribose 1-diphosphate (R03348, EC 2.4.2.19). Catalysed by nicotinate-nucleotide pyrophosphorylase (carboxylating): nadC (F0320_03380).
4) Nicotinate D-ribonucleotide => Deamino-NAD+. ATP + Nicotinate D-ribonucleotide <=> Diphosphate + Deamino-NAD+ (R03005, EC 2.7.7.18). Catalysed by nicotinate-nucleotide adenylyltransferase: nadD (F0320_05605).
5) Deamino-NAD+ => NAD+. ATP + Deamino-NAD+ + Ammonia <=> AMP + Diphosphate + NAD+ (R00189, EC 6.3.1.5). Catalysed by NAD+ synthase: nadE (F0320_08545).

Pantothenate biosynthesis, valine/L-aspartate => pantothenate (module M00119, complete in this genome)
1) L-Valine <=> 3-Methyl-2-oxobutanoic acid. L-Valine + 2-Oxoglutarate <=> 3-Methyl-2-oxobutanoic acid + L-Glutamate (R01214, EC 2.6.1.42). Catalysed by branched-chain amino acid aminotransferase: ilvE (F0320_20950).
2) 3-Methyl-2-oxobutanoic acid => 2-Dehydropantoate. 5,10-Methylenetetrahydrofolate + 3-Methyl-2-oxobutanoic acid + H2O <=> Tetrahydrofolate + 2-Dehydropantoate (R01226, EC 2.1.2.11). Catalysed by 3-methyl-2-oxobutanoate hydroxymethyltransferase: panB (F0320_03520).
3) 2-Dehydropantoate => (R)-Pantoate. (R)-Pantoate + NADP+ <=> 2-Dehydropantoate + NADPH + H+ (R02472, EC 1.1.1.169). Catalysed by 2-dehydropantoate 2-reductase: panE (F0320_04520), F0320_05160.
4) New starting compound: L-Aspartate => beta-Alanine. L-Aspartate <=> beta-Alanine + CO2 (R00489, EC 4.1.1.11). Catalysed by aspartate 1-decarboxylase: panD (F0320_03510).
5) (R)-Pantoate + beta-Alanine => Pantothenate. ATP + (R)-Pantoate + beta-Alanine <=> AMP + Diphosphate + Pantothenate (R02473, EC 6.3.2.1). Catalysed by pantoate--beta-alanine ligase: panC (F0320_03515).

Coenzyme A biosynthesis, pantothenate => CoA (module M00120, complete in this genome)
1) Pantothenate => D-4'-Phosphopantothenate. ATP + Pantothenate <=> ADP + D-4'-Phosphopantothenate (R03018, EC 2.7.1.33). Catalysed by type I pantothenate kinase: coaA (F0320_00885).
2) D-4'-Phosphopantothenate => (R)-4'-Phosphopantothenoyl-L-cysteine. CTP + D-4'-Phosphopantothenate + L-Cysteine <=> CMP + Diphosphate + (R)-4'-Phosphopantothenoyl-L-cysteine (R04231, EC 6.3.2.5). Catalysed by phosphopantothenoylcysteine decarboxylase / phosphopantothenate---cysteine ligase: coaBC (F0320_00435).
3) (R)-4'-Phosphopantothenoyl-L-cysteine => Pantetheine 4'-phosphate. (R)-4'-Phosphopantothenoyl-L-cysteine <=> Pantetheine 4'-phosphate + CO2 (R03269, EC 4.1.1.36). Catalysed by phosphopantothenoylcysteine decarboxylase / phosphopantothenate---cysteine ligase: coaBC.
4) Pantetheine 4'-phosphate => Dephospho-CoA. ATP + Pantetheine 4'-phosphate <=> Diphosphate + Dephospho-CoA (R03035, EC 2.7.7.3). Catalysed by pantetheine-phosphate adenylyltransferase: coaD (F0320_00460).
5) Dephospho-CoA => CoA. ATP + Dephospho-CoA <=> ADP + CoA (R00130, EC 2.7.1.24). Catalysed by dephospho-CoA kinase: coaE (F0320_03355).

Biotin biosynthesis, pimeloyl-ACP/CoA => biotin (module M00123, complete in this genome)
1) Pimeloyl-[acyl-carrier protein] => 8-Amino-7-oxononanoate. Pimeloyl-[acyl-carrier protein] + L-Alanine <=> 8-Amino-7-oxononanoate + Acyl-carrier protein + CO2 (R10124, EC 2.3.1.47). Catalysed by 8-amino-7-oxononanoate synthase: bioF (F0320_06165).
2) New starting compound: Pimeloyl-CoA => 8-Amino-7-oxononanoate. Pimeloyl-CoA + L-Alanine <=> 8-Amino-7-oxononanoate + CoA + CO2 (R03210, EC 2.3.1.47). Catalysed by 8-amino-7-oxononanoate synthase: bioF.
3) 8-Amino-7-oxononanoate => 7,8-Diaminononanoate. S-Adenosyl-L-methionine + 8-Amino-7-oxononanoate <=> S-Adenosyl-4-methylthio-2-oxobutanoate + 7,8-Diaminononanoate (R03231, EC 2.6.1.62). Catalysed by adenosylmethionine---8-amino-7-oxononanoate aminotransferase: bioA (F0320_06155).
4) 7,8-Diaminononanoate => Dethiobiotin. ATP + 7,8-Diaminononanoate + CO2 <=> ADP + Orthophosphate + Dethiobiotin (R03182, EC 6.3.3.3). Catalysed by dethiobiotin synthetase: bioD (F0320_06175), bioD (F0320_09765).
5) Dethiobiotin => Biotin. Dethiobiotin + Sulfur donor + 2 S-Adenosyl-L-methionine + 2 e- + 2 H+ <=> Biotin + 2 L-Methionine + 2 5'-Deoxyadenosine (R01078, EC 2.8.1.6). Catalysed by biotin synthase: bioB (F0320_06160).

Molybdenum cofactor biosynthesis, GTP => molybdenum cofactor (module M00880, complete in this genome)
1) GTP => (8S)-3',8-Cyclo-7,8-dihydroguanosine 5'-triphosphate. GTP + S-Adenosyl-L-methionine + Reduced acceptor <=> (8S)-3',8-Cyclo-7,8-dihydroguanosine 5'-triphosphate + 5'-Deoxyadenosine + L-Methionine + Acceptor (R09394, EC 4.1.99.22). Catalysed by GTP 3',8-cyclase: moaA (F0320_06195).
2) (8S)-3',8-Cyclo-7,8-dihydroguanosine 5'-triphosphate => Precursor Z. (8S)-3',8-Cyclo-7,8-dihydroguanosine 5'-triphosphate + H2O <=> Precursor Z + Diphosphate (R11372, EC 4.6.1.17). Catalysed by cyclic pyranopterin monophosphate synthase: moaC (F0320_06205).
3) Precursor Z => Molybdopterin. Precursor Z + 2 Thiocarboxy-[sulfur-carrier protein] <=> Molybdopterin + 2 Sulfur-carrier protein (R09395, EC 2.8.1.12). Catalysed by molybdopterin synthase catalytic subunit: moaE (F0320_06215).
4) Molybdopterin => Adenylated molybdopterin. ATP + Molybdopterin <=> Diphosphate + Adenylated molybdopterin (R09726, EC 2.7.7.75). Catalysed by molybdopterin adenylyltransferase: moaB (F0320_06200); molybdopterin adenylyltransferase: mog (F0320_03000).
5) Adenylated molybdopterin => Molybdoenzyme molybdenum cofactor. Adenylated molybdopterin + Molybdate <=> Molybdoenzyme molybdenum cofactor + AMP + H2O (R09735, EC 2.10.1.1). Catalysed by molybdopterin molybdotransferase: moeA (F0320_06490).

Adenine ribonucleotide biosynthesis, IMP => ADP,ATP (module M00049, complete in this genome)
1) IMP => N6-(1,2-Dicarboxyethyl)-AMP. GTP + IMP + L-Aspartate <=> GDP + Orthophosphate + N6-(1,2-Dicarboxyethyl)-AMP (R01135, EC 6.3.4.4). Catalysed by adenylosuccinate synthase: F0320_01935.
2) N6-(1,2-Dicarboxyethyl)-AMP => AMP. N6-(1,2-Dicarboxyethyl)-AMP <=> Fumarate + AMP (R01083, EC 4.3.2.2). Catalysed by adenylosuccinate lyase: purB (F0320_08110).
3) AMP => ADP. ATP + AMP <=> 2 ADP (R00127, EC 2.7.4.3). Catalysed by adenylate kinase: adk (F0320_04835).
4) ADP => ATP. ATP + NDP <=> ADP + Nucleoside triphosphate (R00331, EC 2.7.4.6). Catalysed by nucleoside-diphosphate kinase: ndk.

Lipoic acid biosynthesis, plants and bacteria, octanoyl-ACP => dihydrolipoyl-E2/H (module M00881, complete in this genome)
1) Octanoyl-[acp] => [Lipoyl-carrier protein E2]-N6-octanoyl-L-lysine. Octanoyl-[acp] + Lipoyl-carrier protein E2 <=> [Lipoyl-carrier protein E2]-N6-octanoyl-L-lysine + Acyl-carrier protein (R12427, EC 2.3.1.181). Catalysed by lipoyl(octanoyl) transferase: lipB (F0320_05565).
2) [Lipoyl-carrier protein E2]-N6-octanoyl-L-lysine => Enzyme N6-(dihydrolipoyl)lysine. [Lipoyl-carrier protein E2]-N6-octanoyl-L-lysine + [Fe-S] cluster scaffold protein carrying a [4Fe-4S]2+ cluster + 2 S-Adenosyl-L-methionine + 2 Reduced [2Fe-2S] ferredoxin + 8 H+ <=> Enzyme N6-(dihydrolipoyl)lysine + [Fe-S] cluster scaffold protein + 2 Hydrogen sulfide + 4 Fe2+ + 2 L-Methionine + 2 5'-Deoxyadenosine + 2 Oxidized [2Fe-2S] ferredoxin (R12423, EC 2.8.1.8). Catalysed by lipoyl synthase: lipA (F0320_05555).
3) From the substrate of step 1: Octanoyl-[acp] => [Glycine cleavage system H]-N6-octanoyl-L-lysine. Octanoyl-[acp] + Glycine cleavage system H <=> [Glycine cleavage system H]-N6-octanoyl-L-lysine + Acyl-carrier protein (R12428, EC 2.3.1.181). Catalysed by lipoyl(octanoyl) transferase: lipB.
4) [Glycine cleavage system H]-N6-octanoyl-L-lysine => Dihydrolipoylprotein. [Glycine cleavage system H]-N6-octanoyl-L-lysine + [Fe-S] cluster scaffold protein carrying a [4Fe-4S]2+ cluster + 2 S-Adenosyl-L-methionine + 2 Reduced [2Fe-2S] ferredoxin + 8 H+ <=> Dihydrolipoylprotein + [Fe-S] cluster scaffold protein + 2 Hydrogen sulfide + 4 Fe2+ + 2 L-Methionine + 2 5'-Deoxyadenosine + 2 Oxidized [2Fe-2S] ferredoxin (R12424, EC 2.8.1.8). Catalysed by lipoyl synthase: lipA.

Glutathione biosynthesis, glutamate => glutathione (module M00118, complete in this genome)
1) L-Glutamate => gamma-L-Glutamyl-L-cysteine. ATP + L-Glutamate + L-Cysteine <=> ADP + Orthophosphate + gamma-L-Glutamyl-L-cysteine (R00894, EC 6.3.2.2). Catalysed by glutamate---cysteine ligase: gshA (F0320_16845).
2) gamma-L-Glutamyl-L-cysteine => Glutathione. ATP + gamma-L-Glutamyl-L-cysteine + Glycine <=> ADP + Orthophosphate + Glutathione (R00497, EC 6.3.2.3). Catalysed by glutathione synthase: gshB (F0320_17880).

C1-unit interconversion, prokaryotes (module M00140, partly present)
1) Tetrahydrofolate => 5,10-Methylenetetrahydrofolate. 5,10-Methylenetetrahydrofolate + Glycine + H2O <=> Tetrahydrofolate + L-Serine (R00945, EC 2.1.2.1). Catalysed by glycine hydroxymethyltransferase: glyA (F0320_16120).
2) 5,10-Methylenetetrahydrofolate <=> 5,10-Methenyltetrahydrofolate. 5,10-Methylenetetrahydrofolate + NADP+ <=> 5,10-Methenyltetrahydrofolate + NADPH (R01220, EC 1.5.1.5). Catalysed by methylenetetrahydrofolate dehydrogenase (NADP+) / methenyltetrahydrofolate cyclohydrolase: folD (F0320_05005).
3) 5,10-Methenyltetrahydrofolate <=> 10-Formyltetrahydrofolate. 5,10-Methenyltetrahydrofolate + H2O <=> 10-Formyltetrahydrofolate + H+ (R01655, EC 3.5.4.9). Catalysed by methylenetetrahydrofolate dehydrogenase (NADP+) / methenyltetrahydrofolate cyclohydrolase: folD.
4) 10-Formyltetrahydrofolate => Tetrahydrofolate. Reaction R00943. No gene is listed for this step.

Further reactions
  Cob(II)yrinate a,c diamide => Adenosyl cobyrinate a,c diamide. 2 ATP + 2 Cob(II)yrinate a,c diamide + [Reduced NADPH---hemoprotein reductase] <=> 2 Triphosphate + 2 Adenosyl cobyrinate a,c diamide + [Oxidized NADPH---hemoprotein reductase] (R12184, EC 2.5.1.17). Catalysed by cob(I)alamin adenosyltransferase: cobO (F0320_11975).
  Coproporphyrin III => Fe-coproporphyrin III. Fe-coproporphyrin III + 2 H+ <=> Coproporphyrin III + Fe2+ (R11329, EC 4.99.1.9). Catalysed by protoporphyrin/coproporphyrin ferrochelatase: hemH.
  D-Fructose 6-phosphate => D-Mannose 6-phosphate. D-Mannose 6-phosphate <=> D-Fructose 6-phosphate (R00772, EC 5.3.1.8). Catalysed by mannose-6-phosphate isomerase: manA (F0320_09225).
  D-Glucose 1-phosphate => UDP-glucose. UTP + D-Glucose 1-phosphate <=> Diphosphate + UDP-glucose (R00289, EC 2.7.7.9). Catalysed by UTP--glucose-1-phosphate uridylyltransferase: galU (F0320_12275), galF (F0320_14120).
  UDP-glucose => UDP-glucuronate. UDP-glucose + H2O + 2 NAD+ <=> UDP-glucuronate + 2 NADH + 2 H+ (R00286, EC 1.1.1.22). Catalysed by UDPglucose 6-dehydrogenase: ugd (F0320_14045).
  Thiamin monophosphate => Thiamine. Thiamin monophosphate + H2O <=> Thiamine + Orthophosphate (R02135, EC 3.1.3.1). Catalysed by alkaline phosphatase: phoA.
  3-Aminopropanal => beta-Alanine. 3-Aminopropanal + NAD+ + H2O <=> beta-Alanine + NADH + H+ (R00904, EC 1.2.1.3). Catalysed by aldehyde dehydrogenase (NAD+): F0320_02560.
  8-Amino-7-(carboxyamino)nonanoate => Dethiobiotin. 8-Amino-7-(carboxyamino)nonanoate + ATP <=> Dethiobiotin + ADP + Orthophosphate (R12934, EC 6.3.3.3). Catalysed by dethiobiotin synthetase: bioD.
  Chorismate => 4-Amino-4-deoxychorismate. Chorismate + L-Glutamine <=> 4-Amino-4-deoxychorismate + L-Glutamate (R01716, EC 2.6.1.85). Catalysed by para-aminobenzoate synthetase component II: pabA (F0320_19895); para-aminobenzoate synthetase component I: pabB (F0320_12890).
  4-Amino-4-deoxychorismate => 4-Aminobenzoate. 4-Amino-4-deoxychorismate <=> 4-Aminobenzoate + Pyruvate (R05553, EC 4.1.3.38). Catalysed by 4-amino-4-deoxychorismate lyase: pabC (F0320_07935).
  Phylloquinone => Phylloquinol. Phylloquinone + NADH + H+ <=> Phylloquinol + NAD+ (R03816, EC 1.6.5.2). Catalysed by NAD(P)H dehydrogenase (quinone): F0320_10155; NAD(P)H dehydrogenase (quinone): wrbA (F0320_07510); NAD(P)H dehydrogenase (quinone): F0320_02095.
  Heme => Heme O. Heme + H2O + trans,trans-Farnesyl diphosphate <=> Heme O + Diphosphate (R07411, EC 2.5.1.141). Catalysed by heme o synthase: cyoE (F0320_04535).
  GTP => 7,8-Dihydroneopterin 3'-triphosphate. GTP + H2O <=> 7,8-Dihydroneopterin 3'-triphosphate + Formate (R00424, EC 3.5.4.16). Catalysed by GTP cyclohydrolase IA: folE.
  7,8-Dihydroneopterin 3'-triphosphate => 6-Pyruvoyltetrahydropterin. 7,8-Dihydroneopterin 3'-triphosphate <=> 6-Pyruvoyltetrahydropterin + Triphosphate (R04286, EC 4.2.3.12). Catalysed by 6-pyruvoyltetrahydropterin/6-carboxytetrahydropterin synthase: queD (F0320_17240).
  4-Methyl-5-(2-phosphooxyethyl)thiazole + 4-Amino-5-hydroxymethyl-2-methylpyrimidine diphosphate => Thiamin monophosphate. 4-Amino-5-hydroxymethyl-2-methylpyrimidine diphosphate + 4-Methyl-5-(2-phosphooxyethyl)thiazole <=> Diphosphate + Thiamin monophosphate (R03223, EC 2.5.1.3). Catalysed by thiamine-phosphate pyrophosphorylase: thiE.
  Menaquinone => Menaquinol. Menaquinone + H+ + NADH <=> Menaquinol + NAD+ (R02964, EC 1.6.5.2). Catalysed by NAD(P)H dehydrogenase (quinone): F0320_10155; NAD(P)H dehydrogenase (quinone): wrbA; NAD(P)H dehydrogenase (quinone): F0320_02095.
  NAD+ => NADP+. ATP + NAD+ <=> ADP + NADP+ (R00104, EC 2.7.1.23). Catalysed by NAD+ kinase: nadK (F0320_16455).
  Dihydrofolate <=> Folate. Dihydrofolate + NAD+ <=> Folate + NADH + H+ (R02235, EC 1.5.1.3). Catalysed by dihydrofolate reductase: folA.
  Folate => Tetrahydrofolate. Tetrahydrofolate + 2 NAD+ <=> Folate + 2 NADH + 2 H+ (R00937, EC 1.5.1.3). Catalysed by dihydrofolate reductase: folA.
  Tetrahydrofolate <=> THF-L-glutamate. ATP + Tetrahydrofolate + L-Glutamate <=> ADP + Orthophosphate + THF-L-glutamate (R00942, EC 6.3.2.17). Catalysed by dihydrofolate synthase / folylpolyglutamate synthase: folC.
  Folate => Tetrahydrofolate. Tetrahydrofolate + 2 NADP+ <=> Folate + 2 NADPH + 2 H+ (R00940, EC 1.5.1.3). Catalysed by dihydrofolate reductase: folA.
  Dihydrofolate <=> Folate. Dihydrofolate + NADP+ <=> Folate + NADPH + H+ (R02236, EC 1.5.1.3). Catalysed by dihydrofolate reductase: folA.
  UDP-glucuronate <=> UDP-D-galacturonate (R01385, EC 5.1.3.6). Catalysed by UDP-glucuronate 4-epimerase: F0320_14040.
  4-Amino-5-hydroxymethyl-2-methylpyrimidine => 4-Amino-2-methyl-5-(phosphooxymethyl)pyrimidine. ATP + 4-Amino-5-hydroxymethyl-2-methylpyrimidine <=> ADP + 4-Amino-2-methyl-5-(phosphooxymethyl)pyrimidine (R03471, EC 2.7.1.49). Catalysed by hydroxymethylpyrimidine/phosphomethylpyrimidine kinase: thiD.
  5-(2-Hydroxyethyl)-4-methylthiazole => 4-Methyl-5-(2-phosphooxyethyl)thiazole. ATP + 5-(2-Hydroxyethyl)-4-methylthiazole <=> ADP + 4-Methyl-5-(2-phosphooxyethyl)thiazole (R04448, EC 2.7.1.50). Catalysed by hydroxyethylthiazole kinase: thiM (F0320_14345).
  Enzyme N6-(dihydrolipoyl)lysine <=> Enzyme N6-(lipoyl)lysine. Enzyme N6-(dihydrolipoyl)lysine + NAD+ <=> Enzyme N6-(lipoyl)lysine + NADH + H+ (R07618, EC 1.8.1.4). Catalysed by dihydrolipoyl dehydrogenase: lpdA (F0320_03430).
  Pyridoxal <=> Pyridoxal phosphate. ATP + Pyridoxal <=> ADP + Pyridoxal phosphate (R00174, EC 2.7.1.35). Catalysed by pyridoxine kinase: pdxY (F0320_09130), pdxK (F0320_15600).
  L-Methionine => S-Adenosyl-L-methionine. Orthophosphate + Diphosphate + S-Adenosyl-L-methionine <=> ATP + L-Methionine + H2O (R00177, EC 2.5.1.6). Catalysed by S-adenosylmethionine synthetase: metK (F0320_17855).
  Nicotinamide => Nicotinate. Nicotinamide + H2O <=> Nicotinate + Ammonia (R01268, EC 3.5.1.19). Catalysed by nicotinamidase/pyrazinamidase: pncA (F0320_08455).
  Nicotinate => Nicotinate D-ribonucleotide. Nicotinate D-ribonucleotide + Diphosphate + ADP + Orthophosphate <=> Nicotinate + 5-Phospho-alpha-D-ribose 1-diphosphate + ATP + H2O + H+ (R01724, EC 6.3.4.21). Catalysed by nicotinate phosphoribosyltransferase: pncB (F0320_07095).
  Cob(I)alamin => Cobamide coenzyme. ATP + Cob(I)alamin <=> Triphosphate + Cobamide coenzyme (R01492, EC 2.5.1.17). Catalysed by cob(I)alamin adenosyltransferase: cobO.
  Pyridoxine <=> Pyridoxine phosphate. ATP + Pyridoxine <=> ADP + Pyridoxine phosphate (R01909, EC 2.7.1.35). Catalysed by pyridoxine kinase: pdxY, pdxK.
  L-Cysteine => [Enzyme]-S-sulfanylcysteine. [Enzyme]-cysteine + L-Cysteine <=> [Enzyme]-S-sulfanylcysteine + L-Alanine (R07460, EC 2.8.1.7). Catalysed by cysteine desulfurase: iscS (F0320_16075).
  Octanoic acid => [Lipoyl-carrier protein E2]-N6-octanoyl-L-lysine. ATP + Octanoic acid + Lipoyl-carrier protein E2 <=> [Lipoyl-carrier protein E2]-N6-octanoyl-L-lysine + AMP + Diphosphate (R12429, EC 6.3.1.20). Catalysed by lipoate---protein ligase: lplA (F0320_02875).
  7,8-Dihydrobiopterin => Tetrahydrobiopterin. Tetrahydrobiopterin + NADP+ <=> 7,8-Dihydrobiopterin + NADPH + H+ (R11765, EC 1.5.1.3). Catalysed by dihydrofolate reductase: folA.
  THF-polyglutamate <=> THF-polyglutamate. ATP + THF-polyglutamate(n) + L-Glutamate <=> ADP + Orthophosphate + THF-polyglutamate(n+1) (R04241, EC 6.3.2.17). Catalysed by dihydrofolate synthase / folylpolyglutamate synthase: folC.

Other genes on the map
  F0320_18945: SCP2 domain-containing protein [K24843]

Modules complete in this genome
  Riboflavin biosynthesis, plants and bacteria, GTP => riboflavin/FMN/FAD (M00125)
  Tetrahydrofolate biosynthesis, GTP => THF (M00126)
  Thiamine biosynthesis, prokaryotes, AIR (+ DXP/tyrosine) => TMP/TPP (M00127)
  Adenine ribonucleotide biosynthesis, IMP => ADP,ATP (M00049)
  De novo pyrimidine biosynthesis, glutamine (+ PRPP) => UMP (M00051)
  Pyrimidine ribonucleotide biosynthesis, UMP => UDP/UTP,CDP/CTP (M00052)
  NAD biosynthesis, aspartate => quinolinate => NAD (M00115)
  Menaquinone biosynthesis, chorismate (+ polyprenyl-PP) => menaquinol (M00116)
  Ubiquinone biosynthesis, prokaryotes, chorismate (+ polyprenyl-PP) => ubiquinol (M00117)
  Glutathione biosynthesis, glutamate => glutathione (M00118)
  Pantothenate biosynthesis, valine/L-aspartate => pantothenate (M00119)
  Coenzyme A biosynthesis, pantothenate => CoA (M00120)
  Heme biosynthesis, plants and bacteria, glutamate => heme (M00121)
  Biotin biosynthesis, pimeloyl-ACP/CoA => biotin (M00123)
  Pyridoxal phosphate biosynthesis, erythrose-4P => pyridoxal-P (M00124)
  Pimeloyl-ACP biosynthesis, BioC-BioH pathway, malonyl-ACP => pimeloyl-ACP (M00572)
  Siroheme biosynthesis, glutamyl-tRNA => siroheme (M00846)
  Lipoic acid biosynthesis, plants and bacteria, octanoyl-ACP => dihydrolipoyl-E2/H (M00881)
  Molybdenum cofactor biosynthesis, GTP => molybdenum cofactor (M00880)
  Ubiquinone biosynthesis, O2-independent, prokaryotes, chorismate (+ polyprenyl-PP) => ubiquinol (M00989)
